L-glutamine biosynthesis III in an organism or community that the file does not name
Subsystem of GCF_000154205.1_ASM15420v1_genomic (zimmmermann-kogadeeva-group/GEMsembler), a genome-scale metabolic model of an organism or community that the file does not name. It holds 22 reactions and 8 genes.

- Pyruvate + ATP + Phosphate → 2 H+ + AMP + PPi + Phosphoenolpyruvate in the cytosol. ATP:pyruvate,phosphate phosphotransferase (EC 2.7.9.1), encoded by NZ_DS362244.1_278400_281072. KEGG R00206; MetaNetX MNXR103107.
- CO2 + H2O + Phosphoenolpyruvate → H+ + Phosphate + Oxaloacetate in the cytosol. phosphate:oxaloacetate carboxy-lyase (adding phosphate;phosphoenolpyruvate-forming) (EC 4.1.1.31), no gene assigned. KEGG R00345; MetaNetX MNXR103096.
- H2O + Acetyl-CoA + Oxaloacetate → H+ + CoA + Citrate in the cytosol. acetyl-CoA:oxaloacetate C-acetyltransferase (thioester-hydrolysing) (EC 2.3.3.16, 2.3.3.1, 4.1.3.7), encoded by NZ_DS362220.1_2949_4418 or NZ_DS362242.1_130481_129141. KEGG R00351; MetaNetX MNXR96920.
- Citrate ⇌ Isocitrate in the cytosol. citrate hydroxymutase (EC 4.2.1.3, 4.2.1.4), encoded by NZ_DS362242.1_133814_131667. KEGG R01324; MetaNetX MNXR95384.
- NADP + Isocitrate → CO2 + 2-Oxoglutarate + NADPH in the cytosol. Isocitrate:NADP+ oxidoreductase (decarboxylating) (EC 1.1.1.42), encoded by NZ_DS362242.1_131651_130515. KEGG R00267; MetaNetX MNXR100781.
- 2 H+ + 2-Oxoglutarate + L-Glutamine + 2 Reducedferredoxin → 2 L-Glutamate + 2 Oxidizedferredoxin in the cytosol. L-Glutamate:ferredoxin oxidoreductase (transaminating) (EC 1.4.7.1), encoded by NZ_DS362243.1_114206_109662.
- ATP + L-Glutamate + NH3 → H+ + ADP + Phosphate + L-Glutamine in the cytosol. L-Glutamate:ammonia ligase (ADP-forming) (EC 6.3.1.2), encoded by NZ_DS362243.1_76443_74257 or NZ_DS362249.1_504333_506519. KEGG R00253; MetaNetX MNXR100024.
- NAD + Isocitrate → CO2 + NADH + 2-Oxoglutarate in the cytosol. Isocitrate:NAD+ oxidoreductase (decarboxylating) (EC 1.1.1.286, 1.1.1.41), encoded by NZ_DS362242.1_131651_130515. KEGG R00709; MetaNetX MNXR100782.
- NADP + Isocitrate ⇌ H+ + NADPH + Oxalosuccinate in the cytosol. Isocitrate:NADP+ oxidoreductase (decarboxylating) (EC 1.1.1.42), encoded by NZ_DS362242.1_131651_130515. KEGG R01899; MetaNetX MNXR105340.
- H+ + Oxalosuccinate → CO2 + 2-Oxoglutarate in the cytosol. oxalosuccinate carboxy-lyase (2-oxoglutarate-forming) (EC 1.1.1.42), encoded by NZ_DS362242.1_131651_130515. KEGG R00268; MetaNetX MNXR105305.
- NADP + D-threo-Isocitric acid ⇌ H+ + NADPH + Oxalosuccinate in the cytosol. Isocitrate:NADP+ oxidoreductase (EC 1.1.1.42), encoded by NZ_DS362242.1_131651_130515.
- NADP + D-erythro-Isocitric acid ⇌ H+ + NADPH + Oxalosuccinate in the cytosol. Isocitrate:NADP+ oxidoreductase (EC 1.1.1.42), encoded by NZ_DS362242.1_131651_130515.
- Isocitrate ⇌ H2O + cis-Aconitate in the cytosol. isocitrate hydro-lyase (cis-aconitate-forming) (EC 4.2.1.3, 4.2.1.4), encoded by NZ_DS362242.1_133814_131667. KEGG R01900; MetaNetX MNXR95387.
- Citrate ⇌ H2O + cis-Aconitate in the cytosol. citrate hydro-lyase (cis-aconitate-forming) (EC 4.2.1.3, 4.2.1.4), encoded by NZ_DS362242.1_133814_131667. KEGG R01325; MetaNetX MNXR95386.
- D-threo-Isocitric acid ⇌ H2O + cis-Aconitate in the cytosol. isocitrate hydro-lyase (cis-aconitate-forming) (EC 4.2.1.3, 4.2.1.4), encoded by NZ_DS362242.1_133814_131667.
- D-erythro-Isocitric acid ⇌ H2O + cis-Aconitate in the cytosol. isocitrate hydro-lyase (cis-aconitate-forming) (EC 4.2.1.3, 4.2.1.4), encoded by NZ_DS362242.1_133814_131667.
- Citrate ⇌ D-threo-Isocitric acid in the cytosol. citrate hydroxymutase (EC 4.2.1.3, 4.2.1.4), encoded by NZ_DS362242.1_133814_131667.
- NADP + D-threo-Isocitric acid → CO2 + 2-Oxoglutarate + NADPH in the cytosol. Isocitrate:NADP+ oxidoreductase (decarboxylating) (EC 1.1.1.42), encoded by NZ_DS362242.1_131651_130515.
- Citrate ⇌ D-erythro-Isocitric acid in the cytosol. citrate hydroxymutase (EC 4.2.1.3, 4.2.1.4), encoded by NZ_DS362242.1_133814_131667.
- NADP + D-erythro-Isocitric acid → CO2 + 2-Oxoglutarate + NADPH in the cytosol. Isocitrate:NADP+ oxidoreductase (decarboxylating) (EC 1.1.1.42), encoded by NZ_DS362242.1_131651_130515.
- ATP + NH3 + Undecaprenyl-diphospho-N-acetylmuramoyl-(N-acetylglucosamine)-L-alanyl-D-glutamyl-L-lysyl-D-alanyl-D-alanine → H+ + ADP + Phosphate + Undecaprenyl-diphospho-N-acetylmuramoyl-(N-acetylglucosamine)-L-alanyl-D-glutaminyl-L-lysyl-D-alanyl-D-alanine in the cytosol. glutamine synthetase, putative (EC 6.3.1.2), encoded by NZ_DS362243.1_76443_74257 or NZ_DS362249.1_504333_506519.
- ATP + NH3 + Undecaprenyl-diphospho-N-acetylmuramoyl--N-acetylglucosamine-L-ala-D-glu-meso-2-6-diaminopimeloyl-D-ala-D-ala → H+ + ADP + Phosphate + Undecaprenyl-diphospho-N-acetylmuramoyl-(N-acetylglucosamine)-L-alanyl-D-glutaminyl-meso-2,6-diaminopimeloyl-D-alanyl-D-alanine in the cytosol. glutamine synthetase, putative (EC 6.3.1.2), encoded by NZ_DS362243.1_76443_74257 or NZ_DS362249.1_504333_506519.

Genes: NZ_DS362244.1_278400_281072, NZ_DS362243.1_76443_74257, NZ_DS362249.1_504333_506519, NZ_DS362242.1_131651_130515, NZ_DS362220.1_2949_4418, NZ_DS362242.1_130481_129141, NZ_DS362242.1_133814_131667, NZ_DS362243.1_114206_109662